One subsystem of 851.301 (emmamglass/Bacterial_Pathogens_GENRE_Database), a genome-scale metabolic model of Fusobacterium nucleatum: 6 reactions and 1 gene.
The model file names no subsystems; reactions are grouped by the subsystem or pathway that their identifiers have in BiGG, VMH, KEGG or MetaCyc, so a group may be only a fragment of its pathway.
Identifiers like fhw:RN87_02000 are KEGG genes, often of other species, which seem to stand in for this genome's matching genes.

1. 2-(2'-methylthio)ethylmalate hydroxymutase, EC 5.4.4.-
   2-(2'-Methylthio)ethylmalate <=> 3-(2'-Methylthio)ethylmalate  (cytosol)
   Genes: fhw:RN87_02000

2. 2-(3'-methylthio)heptylmalate hydroxymutase, EC 5.4.4.-
   2-(7'-Methylthio)heptylmalate <=> 3-(7'-Methylthio)heptylmalate  (cytosol)
   Genes: fhw:RN87_02000

3. 2-(3'-methylthio)butylmalate hydroxymutase, EC 5.4.4.-
   2-(4'-Methylthio)butylmalate <=> 3-(4'-Methylthio)butylmalate  (cytosol)
   Genes: fhw:RN87_02000

4. 2-(3'-methylthio)pentylmalate hydroxymutase, EC 5.4.4.-
   2-(5'-Methylthio)pentylmalate <=> 3-(5'-Methylthio)pentylmalate  (cytosol)
   Genes: fhw:RN87_02000

5. 2-(3'-methylthio)hexylmalate hydroxymutase, EC 5.4.4.-
   2-(6'-Methylthio)hexylmalate <=> 3-(6'-Methylthio)hexylmalate  (cytosol)
   Genes: fhw:RN87_02000

6. 2-(3'-methylthio)propylmalate hydroxymutase, EC 5.4.4.-
   2-(3'-Methylthio)propylmalate <=> 3-(3'-Methylthio)propylmalate  (cytosol)
   Genes: fhw:RN87_02000

Subsystem: Glucosinolate biosynthesis